Lla_GSM (Fxe/biomodels), a genome-scale metabolic model of an organism or community that the file does not name: subsystems with one or two reactions

Glutathione metabolism
- H2O2 + 2 glutathione -> 2 H2O + oxidized glutathione in the cytoplasm. gpo, no gene assigned.
- NADPH + oxidized glutathione -> 2 glutathione + NADP(+) in the cytoplasm. gshR, no gene assigned.

Lactose Metabolism
- lactose 6-phosphate -> D-galactose 6-phosphate + D-glucose in the cytoplasm. lacG, no gene assigned.
- lactose -> D-galactose + D-glucose in the cytoplasm. lacZ, no gene assigned.

Citrate metabolism
- citrate -> acetate + oxaloacetate in the cytoplasm. citE, no gene assigned.
- oxaloacetate -> pyruvate + CO2 in the cytoplasm. unk, no gene assigned.

Alanine metabolism
- pyruvate + L-glutamate -> 2-oxoglutarate + L-alanine in the cytoplasm. unk, no gene assigned.
- L-alanine <-> D-alanine in the cytoplasm. dal, no gene assigned.

Others sugars
- H2O + 1,4-beta-D-xylan <-> 2 D-xylose in the cytoplasm. xynB, no gene assigned.
- H2O + xylobiose <-> 2 D-xylose in the cytoplasm. xynB, no gene assigned.